One subsystem of 1316410.3 (emmamglass/PATHGENN), a genome-scale metabolic model of Streptococcus sp. HSISS1: 12 reactions and 15 genes.
The model file names no subsystems; reactions are grouped by the subsystem or pathway that their identifiers have in BiGG, VMH, KEGG or MetaCyc, so a group may be only a fragment of its pathway.
The model names genes by KEGG entries, such as rmr:Rmar_0925. These are probably homologs, not this organism's own genes.

reaction | equation | compartment | EC | gene rule | PMID
chitobiose N-acetylglucosaminohydrolase | Chitobiose + H2O <-> 2 N-Acetyl-beta-D-glucosamine | cytosol | 3.2.1.52 | rmr:Rmar_0925 or agi:FSB73_02400 or fbe:FF125_09250 | -
Protein-N(pai)-phosphohistidine:sugar N(pai)-phosphotransferase | N-Acetylmuramate + Protein N-pros-phosphohistidine <-> 2-acetamido-3-O-[(1R)-1-carboxylatoethyl]-2-deoxy-6-O-phosphonato-beta-D-glucopyranose + Protein histidine | cytosol | 2.7.1.69 | abae:CL176_06725 | -
UDP-N-acetylmuramate:NADP+ oxidoreductase | NADP + UDP-MurNAc <-> NADPH + H+ + UDP-N-acetylglucosamine enolpyruvate | cytosol | 1.1.1.158, 1.3.1.98 | ssah:HSISS4_01435 | -
UDP-N-acetylmuramate:NADP+ oxidoreductase | UDP-MurNAc + NAD <-> NADH + H+ + UDP-N-acetylglucosamine enolpyruvate | cytosol | 1.1.1.158, 1.3.1.98 | ssah:HSISS4_01435 | -
Phosphoenolpyruvate:Udp-N-Acetyl-D-Glucosamine 1-Carboxyvinyl-Transferase | UDP-N-acetylglucosamine + Phosphoenolpyruvate -> UDP-N-acetylglucosamine enolpyruvate + Phosphate | cytosol | 2.5.1.7 | ssah:HSISS4_01465 or ssah:HSISS4_00824 or ste:STER_1123 or sox:TM7x_02965 | -
Glucosamine-Phosphate N-Acetyltransferase | D-Glucosamine phosphate + Acetyl-CoA -> N-Acetyl-D-glucosamine 6-phosphate + CoA + H+ | cytosol | 2.3.1.4 | ncl:C5F47_02770 | -
N-Acetyl-D-glucosamine-6-phosphate amidohydrolase | H2O + N-Acetyl-D-glucosamine 6-phosphate <-> Acetate + D-Glucosamine phosphate | cytosol | 3.5.1.25 | ssah:HSISS4_00423 | -
Phosphoglucosamine Mutase | D-Glucosamine phosphate <-> D-Glucosamine1-phosphate | cytosol | 5.4.2.10 | ssah:HSISS4_00716 | -
Glucosamine-1-Phosphate N-Acetyltransferase | Acetyl-CoA + D-Glucosamine1-phosphate -> CoA + H+ + N-Acetyl-D-glucosamine1-phosphate | cytosol | 2.3.1.157 | ssah:HSISS4_00481 | -
Udp-N-Acetylglucosamine Diphosphorylase | N-Acetyl-D-glucosamine1-phosphate + UTP <-> PPi + UDP-N-acetylglucosamine | cytosol | 2.7.7.23 | ssah:HSISS4_00481 | -
UDP-N-acetyl-D-glucosamine 2-epimerase | UDP-N-acetylglucosamine <-> UDP-N-acetyl-D-mannosamine | cytosol | 5.1.3.14 | ssr:SALIVB_1160 | -
D-Glucosamine-6-Phosphate Aminohydrolase (Ketol Isomerizing) | H2O + D-Glucosamine phosphate <-> NH3 + 6-O-phosphonato-beta-D-fructofuranose | cytosol | 3.5.99.6 | ssah:HSISS4_00459 | -

Subsystem: Amino sugar and nucleotide sugar metabolism